One subsystem of Path2Models BMID000000142271, a genome-scale metabolic model of Bartonella vinsonii subsp. berkhoffii (strain Winnie): 8 reactions and 9 genes.
The model assigns no subsystems; reactions are grouped by the KEGG pathway of their KEGG reaction, so a group may be only a fragment of its pathway. Arrows are two-way because the pipeline did not curate directions.

1. protoheme IX farnesyltransferase, EC 2.5.1.-
   H2O + heme b + Farnesyl diphosphate <-> diphosphate(3-) + ferroheme o  (intracellular)
   Genes: BVwin_03380

2. R07412
   ferroheme o <-> heme a  (intracellular)
   Genes: BVwin_08190

3. L-glutamate:tRNA(Glu) ligase (AMP-forming), EC 6.1.1.17, 6.1.1.24
   ATP + L-glutamate + tRNA(Glu) <-> diphosphate(3-) + AMP + L-glutamyl-tRNA(Glu)  (intracellular)
   Genes: BVwin_03920 or BVwin_03990

4. hydrogenobyrinic-acid-a,c-diamide:cobalt cobalt-ligase (ADP-forming), EC 6.6.1.2
   H2O + ATP + Co(2+) + hydrogenobyrinate a,c-diamide <-> 3 H(+) + ADP + phosphate + cob(II)yrinic acid a,c diamide(4-)  (intracellular)
   Genes: BVwin_14400 or BVwin_14410

5. cob(II)yrinic acid-a,c-diamide:FMN oxidoreductase, EC 1.16.8.1
   2 H(+) + flavin mononucleotide + 2 Cob(I)yrinate a,c diamide <-> FMNH2 + 2 cob(II)yrinic acid a,c diamide(4-)  (intracellular)
   Genes: BVwin_08490

6. Nicotinate-nucleotide:dimethylbenzimidazole phospho-D-ribosyltransferase, EC 2.4.2.21
   H(+) + alpha-ribazole 5'-phosphate(2-) + nicotinate <-> 5,6-dimethylbenzimidazole + nicotinate beta-D-ribonucleotide  (intracellular)
   Genes: BVwin_06760

7. coproporphyrinogen-III:S-adenosyl-L-methionine oxidoreductase(decarboxylating), EC 1.3.99.22
   2 CO(2) + 2 5'-deoxyadenosine + protoporphyrinogen(2-) + 2 L-methionine zwitterion <-> 2 S-adenosyl-L-methionine + coproporphyrinogen III(4-)  (intracellular)
   Genes: BVwin_00470

8. Coproporphyrinogen:oxygen oxidoreductase(decarboxylating), EC 1.3.3.3
   2 H(+) + dioxygen + coproporphyrinogen III(4-) <-> 2 CO(2) + 2 H2O + protoporphyrinogen(2-)  (intracellular)
   Genes: BVwin_00470

Subsystem: Porphyrin and chlorophyll metabolism